Pathway: Metabolic pathways - Leptolyngbya sp. O-77 (part 4 of 7)
KEGG pathway let01100
Organism: Leptolyngbya sp. O-77 (Prokaryotes > Bacteria > Cyanobacteriota > Leptolyngbya)
Derived from the reference map by orthology, which does not show that the pathway is active here.

[Cobalamin biosynthesis, cobyrinate a,c-diamide => cobalamin (module M00122, partly present)]
2. Adenosyl cobyrinate a,c diamide <=> Adenosyl cobyrinate hexaamide. Adenosyl cobyrinate a,c diamide + 4 L-Glutamine + 4 ATP + 4 H2O <=> Adenosyl cobyrinate hexaamide + 4 L-Glutamate + 4 Orthophosphate + 4 ADP (R05225, EC 6.3.5.10). Catalysed by adenosylcobyric acid synthase: cobQ (O77CONTIG1_01655).
3. Adenosyl cobyrinate hexaamide <=> Adenosyl cobinamide. ATP + Adenosyl cobyrinate hexaamide + (R)-1-Aminopropan-2-ol <=> ADP + Orthophosphate + Adenosyl cobinamide (R07302, EC 6.3.1.10). Catalysed by adenosylcobinamide-phosphate synthase: O77CONTIG1_02636.
4. Adenosyl cobinamide <=> Adenosyl cobinamide phosphate. Adenosyl cobinamide + ATP <=> Adenosyl cobinamide phosphate + ADP (R05221, EC 2.7.1.156). Catalysed by adenosylcobinamide kinase / adenosylcobinamide-phosphate guanylyltransferase: cobP (O77CONTIG1_02591). Alternatively: Adenosyl cobinamide + GTP <=> Adenosyl cobinamide phosphate + GDP (R06558, EC 2.7.1.156). Catalysed by adenosylcobinamide kinase / adenosylcobinamide-phosphate guanylyltransferase: cobP.
Alternative to steps 3-4: Adenosyl cobyrinate hexaamide <=> Adenosyl cobinamide phosphate. Adenosyl cobyrinate hexaamide + D-1-Aminopropan-2-ol O-phosphate + ATP <=> Adenosyl cobinamide phosphate + ADP + Orthophosphate (R06529, EC 6.3.1.10). Catalysed by adenosylcobinamide-phosphate synthase: O77CONTIG1_02636.
5. Adenosyl cobinamide phosphate <=> Adenosine-GDP-cobinamide. Adenosyl cobinamide phosphate + GTP <=> Adenosine-GDP-cobinamide + Diphosphate (R05222, EC 2.7.7.62). Catalysed by adenosylcobinamide kinase / adenosylcobinamide-phosphate guanylyltransferase: cobP.
6. New starting compound: Dimethylbenzimidazole <=> N1-(5-Phospho-alpha-D-ribosyl)-5,6-dimethylbenzimidazole. Reaction R04148. No gene is listed for this step.
7. N1-(5-Phospho-alpha-D-ribosyl)-5,6-dimethylbenzimidazole <=> alpha-Ribazole. Reaction R04594. No gene is listed for this step.
8. Adenosine-GDP-cobinamide + alpha-Ribazole <=> Cobamide coenzyme. Cobamide coenzyme + GMP <=> Adenosine-GDP-cobinamide + alpha-Ribazole (R05223, EC 2.7.8.26). Catalysed by adenosylcobinamide-GDP ribazoletransferase: cobS (O77CONTIG1_04526).

[Methionine biosynthesis, aspartate => homoserine => methionine (module M00017, partly present)]
1. L-Aspartate <=> 4-Phospho-L-aspartate. Reaction R00480 (ask), as in step 1 of module M00527.
2. 4-Phospho-L-aspartate <=> L-Aspartate 4-semialdehyde. Reaction R02291 (asd), as in step 2 of module M00527.
3. L-Aspartate 4-semialdehyde <=> L-Homoserine. Reaction R01773 (hom), as in step 3 of module M00018. Alternatively: Reaction R01775 (hom), as in step 3 of module M00018.
4. L-Homoserine <=> O-Succinyl-L-homoserine. Succinyl-CoA + L-Homoserine <=> CoA + O-Succinyl-L-homoserine (R01777, EC 2.3.1.46). Catalysed by homoserine O-acetyltransferase/O-succinyltransferase: metX (O77CONTIG1_04875).
5. O-Succinyl-L-homoserine <=> L-Cystathionine. Reaction R03260. No gene is listed for this step.
6. From the product of step 3: L-Homoserine <=> O-Phospho-L-homoserine. Reaction R01771 (thrB), as in step 4 of module M00018.
7. O-Phospho-L-homoserine <=> L-Cystathionine. Reaction R13363. No gene is listed for this step.
8. L-Cystathionine <=> L-Homocysteine. Reaction R01286. No gene is listed for this step.
9. L-Homocysteine <=> L-Methionine. 5-Methyltetrahydrofolate + L-Homocysteine <=> Tetrahydrofolate + L-Methionine (R00946, EC 2.1.1.13). Catalysed by 5-methyltetrahydrofolate--homocysteine methyltransferase: metH_1 (O77CONTIG1_00596), metH_3 (O77CONTIG1_00598).

[Shikimate pathway, phosphoenolpyruvate + erythrose-4P => chorismate (module M00022, partly present)]
1. Phosphoenolpyruvate + D-Erythrose 4-phosphate <=> 2-Dehydro-3-deoxy-D-arabino-heptonate 7-phosphate. Phosphoenolpyruvate + D-Erythrose 4-phosphate + H2O <=> 2-Dehydro-3-deoxy-D-arabino-heptonate 7-phosphate + Orthophosphate (R01826, EC 2.5.1.54). Catalysed by 3-deoxy-7-phosphoheptulonate synthase: aroF_1 (O77CONTIG1_01319), aroF_2 (O77CONTIG1_02670).
2. 2-Dehydro-3-deoxy-D-arabino-heptonate 7-phosphate <=> 3-Dehydroquinate. 2-Dehydro-3-deoxy-D-arabino-heptonate 7-phosphate <=> 3-Dehydroquinate + Orthophosphate (R03083, EC 4.2.3.4). Catalysed by 3-dehydroquinate synthase: aroB (O77CONTIG1_00158).
3. 3-Dehydroquinate <=> 3-Dehydroshikimate. 3-Dehydroquinate <=> 3-Dehydroshikimate + H2O (R03084, EC 4.2.1.10). Catalysed by 3-dehydroquinate dehydratase II: aroQ (O77CONTIG1_01153).
4. 3-Dehydroshikimate <=> Shikimate. Reaction R02413. No gene is listed for this step.
5. Shikimate <=> Shikimate 3-phosphate. ATP + Shikimate <=> ADP + Shikimate 3-phosphate (R02412, EC 2.7.1.71). Catalysed by shikimate kinase: aroK (O77CONTIG1_01714).
6. Shikimate 3-phosphate <=> 5-O-(1-Carboxyvinyl)-3-phosphoshikimate. Phosphoenolpyruvate + Shikimate 3-phosphate <=> Orthophosphate + 5-O-(1-Carboxyvinyl)-3-phosphoshikimate (R03460, EC 2.5.1.19). Catalysed by 3-phosphoshikimate 1-carboxyvinyltransferase: aroA1 (O77CONTIG1_02980).
7. 5-O-(1-Carboxyvinyl)-3-phosphoshikimate <=> Chorismate. 5-O-(1-Carboxyvinyl)-3-phosphoshikimate <=> Chorismate + Orthophosphate (R01714, EC 4.2.3.5). Catalysed by chorismate synthase: aroC (O77CONTIG1_01498).

[De novo pyrimidine biosynthesis, glutamine (+ PRPP) => UMP (module M00051, partly present)]
1. L-Glutamine <=> Carbamoyl phosphate. Reaction R00575 (carB, carA), as in step 2 of module M00978.
2. Carbamoyl phosphate <=> N-Carbamoyl-L-aspartate. Carbamoyl phosphate + L-Aspartate <=> Orthophosphate + N-Carbamoyl-L-aspartate (R01397, EC 2.1.3.2). Catalysed by aspartate carbamoyltransferase catalytic subunit: pyrB (O77CONTIG1_01501).
3. N-Carbamoyl-L-aspartate <=> (S)-Dihydroorotate. (S)-Dihydroorotate + H2O <=> N-Carbamoyl-L-aspartate (R01993, EC 3.5.2.3). Catalysed by dihydroorotase: pyrC_1 (O77CONTIG1_03163), pyrC_2 (O77CONTIG1_03898).
4. (S)-Dihydroorotate <=> Orotate. (S)-Dihydroorotate + Quinone <=> Orotate + Hydroquinone (R01868, EC 1.3.5.2). Catalysed by dihydroorotate dehydrogenase: pyrD_2 (O77CONTIG1_02754).
5. Orotate + 5-Phospho-alpha-D-ribose 1-diphosphate <=> Orotidine 5'-phosphate. Orotidine 5'-phosphate + Diphosphate <=> Orotate + 5-Phospho-alpha-D-ribose 1-diphosphate (R01870, EC 2.4.2.10). Catalysed by orotate phosphoribosyltransferase: pyrE (O77CONTIG1_04647).
6. Orotidine 5'-phosphate <=> UMP. Orotidine 5'-phosphate <=> UMP + CO2 (R00965, EC 4.1.1.23). Catalysed by orotidine-5'-phosphate decarboxylase: pyrF (O77CONTIG1_04383).

[Thiamine biosynthesis, prokaryotes, AIR (+ DXP/tyrosine) => TMP/TPP (module M00127, partly present)]
1. Sulfur-carrier protein <=> Adenylyl-[sulfur-carrier protein]. Reaction R07459. No gene is listed for this step.
2. Adenylyl-[sulfur-carrier protein] <=> Thiocarboxy-[sulfur-carrier protein]. Reaction R07461. No gene is listed for this step.
3. New starting compound: L-Tyrosine <=> Iminoglycine. Reaction R10246. No gene is listed for this step.
4. 1-Deoxy-D-xylulose 5-phosphate + Iminoglycine + Thiocarboxy-[sulfur-carrier protein] <=> 2-[(2R,5Z)-2-Carboxy-4-methylthiazol-5(2H)-ylidene]ethyl phosphate. 1-Deoxy-D-xylulose 5-phosphate + Iminoglycine + Thiocarboxy-[sulfur-carrier protein] <=> 2-[(2R,5Z)-2-Carboxy-4-methylthiazol-5(2H)-ylidene]ethyl phosphate + Sulfur-carrier protein + 2 H2O (R10247, EC 2.8.1.10). Catalysed by thiazole synthase: thiG (O77CONTIG1_00007).
5. 2-[(2R,5Z)-2-Carboxy-4-methylthiazol-5(2H)-ylidene]ethyl phosphate <=> 2-(2-Carboxy-4-methylthiazol-5-yl)ethyl phosphate. Reaction R09977. No gene is listed for this step.
6. New starting compound: Aminoimidazole ribotide <=> 4-Amino-2-methyl-5-(phosphooxymethyl)pyrimidine. Aminoimidazole ribotide + S-Adenosyl-L-methionine <=> 4-Amino-2-methyl-5-(phosphooxymethyl)pyrimidine + 5'-Deoxyadenosine + L-Methionine + Formate + CO (R03472, EC 4.1.99.17). Catalysed by phosphomethylpyrimidine synthase: thiC (O77CONTIG1_00803).
7. 4-Amino-2-methyl-5-(phosphooxymethyl)pyrimidine <=> 4-Amino-5-hydroxymethyl-2-methylpyrimidine diphosphate. ATP + 4-Amino-2-methyl-5-(phosphooxymethyl)pyrimidine <=> ADP + 4-Amino-5-hydroxymethyl-2-methylpyrimidine diphosphate (R04509, EC 2.7.4.7). Catalysed by hydroxymethylpyrimidine/phosphomethylpyrimidine kinase: pdxK (O77CONTIG1_02050).
8. 4-Amino-5-hydroxymethyl-2-methylpyrimidine diphosphate + 2-(2-Carboxy-4-methylthiazol-5-yl)ethyl phosphate <=> Thiamin monophosphate. 4-Amino-5-hydroxymethyl-2-methylpyrimidine diphosphate + 2-(2-Carboxy-4-methylthiazol-5-yl)ethyl phosphate <=> Thiamin monophosphate + Diphosphate + CO2 (R10712, EC 2.5.1.3). Catalysed by thiamine-phosphate pyrophosphorylase: thiE (O77CONTIG1_04448).
9. Thiamin monophosphate <=> Thiamin diphosphate. ATP + Thiamin monophosphate <=> ADP + Thiamin diphosphate (R00617, EC 2.7.4.16). Catalysed by thiamine-monophosphate kinase: thiL_1 (O77CONTIG1_01916).

[Purine degradation, xanthine => urea (module M00546, partly present)]
1. Xanthine <=> Urate. Reaction R02103 (ndhF, pucD), as in step 7 of module M00958.
2. Urate <=> 5-Hydroxyisourate. Urate + NADH + H+ + Oxygen <=> 5-Hydroxyisourate + NAD+ + H2O (R09514, EC 1.14.13.113). Catalysed by FAD-dependent urate hydroxylase: hpxO (O77CONTIG1_04142).
3. 5-Hydroxyisourate <=> 5-Hydroxy-2-oxo-4-ureido-2,5-dihydro-1H-imidazole-5-carboxylate. 5-Hydroxyisourate + H2O <=> 5-Hydroxy-2-oxo-4-ureido-2,5-dihydro-1H-imidazole-5-carboxylate (R06601, EC 3.5.2.17). Catalysed by 5-hydroxyisourate hydrolase: pucM (O77CONTIG1_04143).
4. 5-Hydroxy-2-oxo-4-ureido-2,5-dihydro-1H-imidazole-5-carboxylate <=> (S)-Allantoin. 5-Hydroxy-2-oxo-4-ureido-2,5-dihydro-1H-imidazole-5-carboxylate <=> (S)-Allantoin + CO2 (R06604, EC 4.1.1.97). Catalysed by 2-oxo-4-hydroxy-4-carboxy-5-ureidoimidazoline decarboxylase: pucL (O77CONTIG1_04096).
5. (S)-Allantoin <=> Allantoate. (S)-Allantoin + H2O <=> Allantoate (R02425, EC 3.5.2.5). Catalysed by allantoinase: pgdA_2 (O77CONTIG1_00327).
6. Allantoate <=> Urea. Reaction R02422. No gene is listed for this step.

[Pyrimidine degradation, uracil => beta-alanine, thymine => 3-aminoisobutanoate (module M00046, partly present)]
1. Uracil <=> 5,6-Dihydrouracil. Reaction R00978 or R00977. No gene is listed for this step.
2. 5,6-Dihydrouracil <=> 3-Ureidopropionate. 5,6-Dihydrouracil + H2O <=> 3-Ureidopropionate (R02269, EC 3.5.2.2). Catalysed by dihydropyrimidinase: O77CONTIG1_04671.
3. 3-Ureidopropionate <=> beta-Alanine. 3-Ureidopropionate + H2O <=> beta-Alanine + CO2 + Ammonia (R00905, EC 3.5.1.6). Catalysed by beta-ureidopropionase / N-carbamoyl-L-amino-acid hydrolase: amaB_2 (O77CONTIG1_00964).
4. New starting compound: Thymine <=> (R)-5,6-Dihydrothymine. Reaction R01415 or R11026. No gene is listed for this step.
5. (R)-5,6-Dihydrothymine <=> (R)-3-Ureidoisobutyrate. (R)-5,6-Dihydrothymine + H2O <=> (R)-3-Ureidoisobutyrate (R03055, EC 3.5.2.2). Catalysed by dihydropyrimidinase: O77CONTIG1_04671.
6. (R)-3-Ureidoisobutyrate <=> (R)-3-Amino-2-methylpropanoate. (R)-3-Ureidoisobutyrate + H2O <=> (R)-3-Amino-2-methylpropanoate + CO2 + Ammonia (R04666, EC 3.5.1.6). Catalysed by beta-ureidopropionase / N-carbamoyl-L-amino-acid hydrolase: amaB_2.

[Deoxyribonucleotide biosynthesis, ADP/GDP/CDP/UDP => dATP/dGTP/dCTP/dUTP (module M00053, partly present)]
1. ADP <=> dADP. Reaction R02017. No gene is listed for this step.
2. dADP <=> dATP. ATP + dADP <=> ADP + dATP (R01137, EC 2.7.4.6). Catalysed by nucleoside-diphosphate kinase: ndk.
3. New starting compound: GDP <=> dGDP. Reaction R02019. No gene is listed for this step.
4. dGDP <=> dGTP. ATP + dGDP <=> ADP + dGTP (R01857, EC 2.7.4.6). Catalysed by nucleoside-diphosphate kinase: ndk.
5. New starting compound: CDP <=> dCDP. Reaction R02024. No gene is listed for this step.
6. dCDP <=> dCTP. ATP + dCDP <=> ADP + dCTP (R02326, EC 2.7.4.6). Catalysed by nucleoside-diphosphate kinase: ndk.
7. New starting compound: UDP <=> dUDP. Reaction R02018. No gene is listed for this step.
8. dUDP <=> dUTP. ATP + dUDP <=> ADP + dUTP (R02331, EC 2.7.4.6). Catalysed by nucleoside-diphosphate kinase: ndk.

[Pantothenate biosynthesis, valine/L-aspartate => pantothenate (module M00119, partly present)]
1. L-Valine <=> 3-Methyl-2-oxobutanoic acid. Reaction R01214 (ilvE), as in step 5 of module M00019.
2. 3-Methyl-2-oxobutanoic acid <=> 2-Dehydropantoate. 5,10-Methylenetetrahydrofolate + 3-Methyl-2-oxobutanoic acid + H2O <=> Tetrahydrofolate + 2-Dehydropantoate (R01226, EC 2.1.2.11). Catalysed by 3-methyl-2-oxobutanoate hydroxymethyltransferase: panB (O77CONTIG1_02667).
3. 2-Dehydropantoate <=> (R)-Pantoate. (R)-Pantoate + NADP+ <=> 2-Dehydropantoate + NADPH + H+ (R02472, EC 1.1.1.169). Catalysed by 2-dehydropantoate 2-reductase: O77CONTIG1_00277.
4. New starting compound: L-Aspartate <=> beta-Alanine. Reaction R00489. No gene is listed for this step.
5. (R)-Pantoate + beta-Alanine <=> Pantothenate. ATP + (R)-Pantoate + beta-Alanine <=> AMP + Diphosphate + Pantothenate (R02473, EC 6.3.2.1). Catalysed by pantoate ligase / CMP/dCMP kinase: panC (O77CONTIG1_03019).

[Pyrimidine deoxyribonucleotide biosynthesis, UDP => dTTP (module M00938, partly present)]
1. UDP <=> dUDP. Reaction R02018. No gene is listed for this step.
2. dUDP <=> dUTP. Reaction R02331 (ndk), as in step 8 of module M00053.
3. dUTP <=> dUMP. Reaction R02100. No gene is listed for this step.
4. dUMP <=> dTMP. 5,10-Methylenetetrahydrofolate + dUMP + NADPH + H+ <=> Tetrahydrofolate + dTMP + NADP+ (R06613, EC 2.1.1.148). Catalysed by thymidylate synthase (FAD): O77CONTIG1_01734.
5. dTMP <=> dTDP. ATP + dTMP <=> ADP + dTDP (R02094, EC 2.7.4.9). Catalysed by dTMP kinase: tmk (O77CONTIG1_00764).
6. dTDP <=> dTTP. ATP + dTDP <=> ADP + dTTP (R02093, EC 2.7.4.6). Catalysed by nucleoside-diphosphate kinase: ndk.

[Phenylalanine biosynthesis, chorismate => phenylpyruvate => phenylalanine (module M00024, partly present)]
1. Chorismate <=> Prephenate (R01715, EC 5.4.99.5). Catalysed by chorismate mutase: aroH (O77CONTIG1_01974).
2. Prephenate <=> Phenylpyruvate. Prephenate <=> Phenylpyruvate + H2O + CO2 (R01373, EC 4.2.1.51). Catalysed by prephenate dehydratase: pheA (O77CONTIG1_02773).
3. Phenylpyruvate <=> L-Phenylalanine. L-Phenylalanine + 2-Oxoglutarate <=> Phenylpyruvate + L-Glutamate (R00694, EC 2.6.1.1, 2.6.1.9). Catalysed by aspartate aminotransferase: O77CONTIG1_00927; histidinol-phosphate aminotransferase: hisC2.

[Methionine degradation (module M00035, partly present)]
1. L-Methionine <=> S-Adenosyl-L-methionine. Orthophosphate + Diphosphate + S-Adenosyl-L-methionine <=> ATP + L-Methionine + H2O (R00177, EC 2.5.1.6). Catalysed by S-adenosylmethionine synthetase: metK (O77CONTIG1_02873).
2. S-Adenosyl-L-methionine <=> S-Adenosyl-L-homocysteine. S-Adenosyl-L-methionine + DNA cytosine <=> S-Adenosyl-L-homocysteine + 5-Methylcytosine in DNA (R04858, EC 2.1.1.37). Catalysed by DNA (cytosine-5)-methyltransferase 1: haeIIIM (O77CONTIG1_01332), bspRIM (O77CONTIG1_04591).
3. S-Adenosyl-L-homocysteine <=> L-Homocysteine. S-Adenosyl-L-homocysteine + H2O <=> Adenosine + L-Homocysteine (R00192, EC 3.13.2.1). Catalysed by adenosylhomocysteinase: ahcY (O77CONTIG1_03942).
4. L-Serine + L-Homocysteine <=> L-Cystathionine. Reaction R01290. No gene is listed for this step.

[ADP-LDmanHep biosynthesis, sedoheptulose-7P => ADP-LDmanHep (module M00064, partly present)]
1. Sedoheptulose 7-phosphate <=> D-glycero-beta-D-manno-Heptose 7-phosphate. Reaction R05645. No gene is listed for this step.
2. D-glycero-beta-D-manno-Heptose 7-phosphate <=> D-glycero-beta-D-manno-Heptose 1,7-bisphosphate. ATP + D-glycero-beta-D-manno-Heptose 7-phosphate <=> ADP + D-glycero-beta-D-manno-Heptose 1,7-bisphosphate (R05646, EC 2.7.1.167). Catalysed by D-glycero-beta-D-manno-heptose-7-phosphate kinase: hldE (O77CONTIG1_00722).
3. D-glycero-beta-D-manno-Heptose 1,7-bisphosphate <=> D-glycero-beta-D-manno-Heptose 1-phosphate. D-glycero-beta-D-manno-Heptose 1,7-bisphosphate + H2O <=> D-glycero-beta-D-manno-Heptose 1-phosphate + Orthophosphate (R05647, EC 3.1.3.82). Catalysed by D-glycero-D-manno-heptose 1,7-bisphosphate phosphatase: gmhB (O77CONTIG1_02060).
4. D-glycero-beta-D-manno-Heptose 1-phosphate <=> ADP-D-glycero-beta-D-manno-heptose. ATP + D-glycero-beta-D-manno-Heptose 1-phosphate <=> Diphosphate + ADP-D-glycero-beta-D-manno-heptose (R05644, EC 2.7.7.70). Catalysed by D-glycero-beta-D-manno-heptose 1-phosphate adenylyltransferase: O77CONTIG1_01131.
5. ADP-D-glycero-beta-D-manno-heptose <=> ADP-L-glycero-beta-D-manno-heptose. Reaction R05176. No gene is listed for this step.

[C1-unit interconversion, prokaryotes (module M00140, partly present)]
1. Tetrahydrofolate <=> 5,10-Methylenetetrahydrofolate. 5,10-Methylenetetrahydrofolate + Glycine + H2O <=> Tetrahydrofolate + L-Serine (R00945, EC 2.1.2.1). Catalysed by glycine hydroxymethyltransferase: glyA (O77CONTIG1_01207).
2. 5,10-Methylenetetrahydrofolate <=> 5,10-Methenyltetrahydrofolate. 5,10-Methylenetetrahydrofolate + NADP+ <=> 5,10-Methenyltetrahydrofolate + NADPH (R01220, EC 1.5.1.5). Catalysed by methylenetetrahydrofolate dehydrogenase (NADP+) / methenyltetrahydrofolate cyclohydrolase: folD (O77CONTIG1_01453).
3. 5,10-Methenyltetrahydrofolate <=> 10-Formyltetrahydrofolate. 5,10-Methenyltetrahydrofolate + H2O <=> 10-Formyltetrahydrofolate + H+ (R01655, EC 3.5.4.9). Catalysed by methylenetetrahydrofolate dehydrogenase (NADP+) / methenyltetrahydrofolate cyclohydrolase: folD.
4. 10-Formyltetrahydrofolate <=> Tetrahydrofolate. Reaction R00943. No gene is listed for this step.

[Isoleucine biosynthesis, pyruvate => 2-oxobutanoate (module M00535, partly present)]
1. Pyruvate <=> (R)-2-Methylmalate. Reaction R07399. No gene is listed for this step.
2. (R)-2-Methylmalate <=> 2-Methylmaleate. (R)-2-Methylmalate <=> 2-Methylmaleate + H2O (R03896, EC 4.2.1.35). Catalysed by 3-isopropylmalate/(R)-2-methylmalate dehydratase large subunit: leuC; 3-isopropylmalate/(R)-2-methylmalate dehydratase small subunit: leuD1.
3. 2-Methylmaleate <=> D-erythro-3-Methylmalate. 2-Methylmaleate + H2O <=> D-erythro-3-Methylmalate (R03898, EC 4.2.1.35). Catalysed by 3-isopropylmalate/(R)-2-methylmalate dehydratase large subunit: leuC; 3-isopropylmalate/(R)-2-methylmalate dehydratase small subunit: leuD1.
4. D-erythro-3-Methylmalate <=> 2-Oxobutanoate. 2-Oxobutanoate + CO2 + NADH + H+ <=> D-erythro-3-Methylmalate + NAD+ (R00994, EC 1.1.1.85). Catalysed by 3-isopropylmalate dehydrogenase: leuB_1.

[Thiamine salvage pathway, HMP/HET => TMP (module M00899, partly present)]
1. 5-(2-Hydroxyethyl)-4-methylthiazole <=> 4-Methyl-5-(2-phosphooxyethyl)thiazole. Reaction R04448. No gene is listed for this step.
2. New starting compound: 4-Amino-5-hydroxymethyl-2-methylpyrimidine <=> 4-Amino-2-methyl-5-(phosphooxymethyl)pyrimidine. ATP + 4-Amino-5-hydroxymethyl-2-methylpyrimidine <=> ADP + 4-Amino-2-methyl-5-(phosphooxymethyl)pyrimidine (R03471, EC 2.7.1.49). Catalysed by hydroxymethylpyrimidine/phosphomethylpyrimidine kinase: pdxK.
3. 4-Amino-2-methyl-5-(phosphooxymethyl)pyrimidine <=> 4-Amino-5-hydroxymethyl-2-methylpyrimidine diphosphate. Reaction R04509 (pdxK), as in step 7 of module M00127.
4. 4-Amino-5-hydroxymethyl-2-methylpyrimidine diphosphate + 4-Methyl-5-(2-phosphooxyethyl)thiazole <=> Thiamin monophosphate. 4-Amino-5-hydroxymethyl-2-methylpyrimidine diphosphate + 4-Methyl-5-(2-phosphooxyethyl)thiazole <=> Diphosphate + Thiamin monophosphate (R03223, EC 2.5.1.3). Catalysed by thiamine-phosphate pyrophosphorylase: thiE.

[Polyamine biosynthesis, arginine => agmatine => putrescine => spermidine (module M00133, partly present)]
1. L-Arginine <=> Agmatine. L-Arginine <=> Agmatine + CO2 (R00566, EC 4.1.1.19). Catalysed by arginine decarboxylase: speA_3 (O77CONTIG1_03555).
2. Agmatine <=> Putrescine. Agmatine + H2O <=> Putrescine + Urea (R01157, EC 3.5.3.11). Catalysed by agmatinase: pah (O77CONTIG1_01836), gbh (O77CONTIG1_04909).
3. New starting compound: S-Adenosyl-L-methionine <=> S-Adenosylmethioninamine. Reaction R00178. No gene is listed for this step.
4. S-Adenosylmethioninamine + Putrescine <=> Spermidine. Reaction R01920. No gene is listed for this step.

[Acylglycerol degradation (module M00098, partly present)]
1. Triacylglycerol <=> 1,2-Diacyl-sn-glycerol. Triacylglycerol + H2O <=> 1,2-Diacyl-sn-glycerol + Fatty acid (R02250, EC 3.1.1.3). Catalysed by triacylglycerol lipase: estB_2 (O77CONTIG1_02475).
2. 1,2-Diacyl-sn-glycerol <=> 1-Acylglycerol. 1,2-Diacyl-sn-glycerol + H2O <=> 1-Acylglycerol + Fatty acid (R02687, EC 3.1.1.3). Catalysed by triacylglycerol lipase: estB_2.
3. 1-Acylglycerol <=> Glycerol. Reaction R01351. No gene is listed for this step.

[Triacylglycerol biosynthesis (module M00089, partly present)]
1. sn-Glycerol 3-phosphate <=> 1-Acyl-sn-glycerol 3-phosphate. Reaction R00851. No gene is listed for this step.
2. 1-Acyl-sn-glycerol 3-phosphate <=> Phosphatidate. Phosphatidate + CoA <=> 1-Acyl-sn-glycerol 3-phosphate + Acyl-CoA (R02241, EC 2.3.1.51). Catalysed by 1-acyl-sn-glycerol-3-phosphate acyltransferase: plsC_1 (O77CONTIG1_00725).
3. Phosphatidate <=> 1,2-Diacyl-sn-glycerol. Reaction R02239. No gene is listed for this step.
4. 1,2-Diacyl-sn-glycerol <=> Triacylglycerol. Triacylglycerol + CoA <=> 1,2-Diacyl-sn-glycerol + Acyl-CoA (R02251, EC 2.3.1.20). Catalysed by diacylglycerol/phytol O-acyltransferase: O77CONTIG1_02026.

[Glycogen degradation, glycogen => glucose-6P (module M00855, partly present)]
1. Starch <=> D-Glucose 1-phosphate. Starch + Orthophosphate <=> Amylose + D-Glucose 1-phosphate (R02111, EC 2.4.1.1). Catalysed by glycogen phosphorylase: malP_1 (O77CONTIG1_00441), malP_2 (O77CONTIG1_01682), glgP (O77CONTIG1_03389), malP_3 (O77CONTIG1_04657); 4-alpha-glucanotransferase: malQ (O77CONTIG1_03572).
2. D-Glucose 1-phosphate <=> D-Glucose 6-phosphate (R08639, EC 5.4.2.2). Catalysed by phosphoglucomutase: pgm.

[UDP-Xyl/L-Ara biosynthesis, UDP-Glc => UDP-Xyl => UDP-L-Ala (module M00997, partly present)]
1. UDP-glucose <=> UDP-glucuronate. UDP-glucose + H2O + 2 NAD+ <=> UDP-glucuronate + 2 NADH + 2 H+ (R00286, EC 1.1.1.22). Catalysed by UDPglucose 6-dehydrogenase: tuaD (O77CONTIG1_02963).
2. UDP-glucuronate <=> UDP-D-xylose. UDP-glucuronate <=> UDP-D-xylose + CO2 (R01384, EC 4.1.1.35). Catalysed by UDP-glucuronate decarboxylase: O77CONTIG1_02964.
3. UDP-D-xylose <=> UDP-L-arabinose. Reaction R01473. No gene is listed for this step.

[Further reactions]
3-Oxopropanoate <=> 3-Hydroxypropanoate. 3-Hydroxypropanoate + NADP+ <=> 3-Oxopropanoate + NADPH + H+ (R09289, EC 1.1.1.-). Catalysed by 3-hydroxy acid dehydrogenase / malonic semialdehyde reductase: ydfG (O77CONTIG1_00830).
Acetaldehyde <=> Acetyl-CoA. Acetaldehyde + CoA + NAD+ <=> Acetyl-CoA + NADH + H+ (R00228, EC 1.2.1.10). Catalysed by acetaldehyde dehydrogenase / alcohol dehydrogenase: adhE (O77CONTIG1_04148).
N-Acetyl-D-glucosaminyldiphosphodolichol <=> N,N'-Chitobiosyldiphosphodolichol. UDP-N-acetyl-D-glucosamine + N-Acetyl-D-glucosaminyldiphosphodolichol <=> UDP + N,N'-Chitobiosyldiphosphodolichol (R05970, EC 2.4.1.141). Catalysed by beta-1,4-N-acetylglucosaminyltransferase: O77CONTIG1_02479.
Pyruvate <=> Phosphoenolpyruvate. ATP + Pyruvate + H2O <=> AMP + Phosphoenolpyruvate + Orthophosphate (R00199, EC 2.7.9.2). Catalysed by pyruvate, water dikinase: cmdD_1 (O77CONTIG1_00825), ppsA_1 (O77CONTIG1_01279), ppsA_2 (O77CONTIG1_04144).
2-Oxoglutarate + Acetyl-CoA <=> (R)-2-Hydroxybutane-1,2,4-tricarboxylate. Acetyl-CoA + H2O + 2-Oxoglutarate <=> (R)-2-Hydroxybutane-1,2,4-tricarboxylate + CoA (R00271, EC 2.3.3.14). Catalysed by homocitrate synthase NifV: leuA_4 (O77CONTIG1_04713).
2-Oxoglutarate <=> L-Glutamate. L-Glutamate + NADP+ + H2O <=> 2-Oxoglutarate + Ammonia + NADPH + H+ (R00248, EC 1.4.1.13, 1.4.1.4). Catalysed by glutamate dehydrogenase (NADP+): rocG (O77CONTIG1_02385); glutamate synthase (NADPH) small chain: gltB_1 (O77CONTIG1_04633).
5'-Methylthioadenosine <=> S-Methyl-5-thio-D-ribose 1-phosphate. 5'-Methylthioadenosine + Orthophosphate <=> Adenine + S-Methyl-5-thio-D-ribose 1-phosphate (R01402, EC 2.4.2.28). Catalysed by 5'-methylthioadenosine phosphorylase: mtnP (O77CONTIG1_04145); purine-nucleoside/S-methyl-5'-thioadenosine phosphorylase / adenosine deaminase: O77CONTIG1_01707.
S-Methyl-5-thio-D-ribose 1-phosphate <=> S-Methyl-5-thio-D-ribulose 1-phosphate (R04420, EC 5.3.1.23). Catalysed by methylthioribose-1-phosphate isomerase: mtnA (O77CONTIG1_01620).
trans-Anhydromevalonate 5-phosphate <=> Isopentenyl phosphate. trans-Anhydromevalonate 5-phosphate <=> Isopentenyl phosphate + CO2 (R12895, EC 4.1.1.126). Catalysed by flavin prenyltransferase: O77CONTIG1_01347.
Dolichyl phosphate D-mannose + [Protein]-L-serine <=> (Man)1 (Ser/Thr)1. Dolichyl phosphate D-mannose + [Protein]-L-serine <=> Dolichyl phosphate + G13027 (R07620, EC 2.4.1.109). Catalysed by dolichyl-phosphate-mannose-protein mannosyltransferase: pmt (O77CONTIG1_00321).
5-Oxopentanoate <=> Glutarate. 5-Oxopentanoate + NAD+ + H2O <=> Glutarate + NADH + H+ (R02401, EC 1.2.1.20). Catalysed by succinate-semialdehyde dehydrogenase / glutarate-semialdehyde dehydrogenase: gabD1 (O77CONTIG1_01451).
(S)-2-Hydroxyglutarate <=> 2-Oxoglutarate. (S)-2-Hydroxyglutarate + Quinone <=> 2-Oxoglutarate + Hydroquinone (R12217, EC 1.1.5.13). Catalysed by (S)-2-hydroxyglutarate dehydrogenase: lhgO (O77CONTIG1_01355).
UDP-N-acetyl-alpha-D-glucosamine <=> UDP-3-O-(3-hydroxytetradecanoyl)-N-acetylglucosamine. (3R)-3-Hydroxytetradecanoyl-[acyl-carrier protein] + UDP-N-acetyl-alpha-D-glucosamine <=> Acyl-carrier protein + UDP-3-O-(3-hydroxytetradecanoyl)-N-acetylglucosamine (R04567, EC 2.3.1.129). Catalysed by UDP-N-acetylglucosamine acyltransferase: lpxA (O77CONTIG1_00244).
UDP-3-O-(3-hydroxytetradecanoyl)-N-acetylglucosamine <=> UDP-3-O-(3-hydroxytetradecanoyl)-D-glucosamine. UDP-3-O-(3-hydroxytetradecanoyl)-N-acetylglucosamine + H2O <=> UDP-3-O-(3-hydroxytetradecanoyl)-D-glucosamine + Acetate (R04587, EC 3.5.1.108). Catalysed by UDP-3-O-[3-hydroxymyristoyl] N-acetylglucosamine deacetylase: lpxC (O77CONTIG1_00246).
UDP-3-O-(3-hydroxytetradecanoyl)-D-glucosamine <=> UDP-2,3-bis(3-hydroxytetradecanoyl)glucosamine. UDP-3-O-(3-hydroxytetradecanoyl)-D-glucosamine + (3R)-3-Hydroxytetradecanoyl-[acyl-carrier protein] <=> UDP-2,3-bis(3-hydroxytetradecanoyl)glucosamine + Acyl-carrier protein (R04550, EC 2.3.1.191). Catalysed by UDP-3-O-[3-hydroxymyristoyl] glucosamine N-acyltransferase: lpxD (O77CONTIG1_04450).
UDP-2,3-bis(3-hydroxytetradecanoyl)glucosamine + Lipid X <=> Lipid A disaccharide. UDP-2,3-bis(3-hydroxytetradecanoyl)glucosamine + Lipid X <=> UDP + Lipid A disaccharide (R04606, EC 2.4.1.182). Catalysed by lipid-A-disaccharide synthase: lpxB (O77CONTIG1_00243).
D-Ribulose 1,5-bisphosphate <=> 2-Phosphoglycolate + 3-Phospho-D-glycerate. D-Ribulose 1,5-bisphosphate + Oxygen <=> 3-Phospho-D-glycerate + 2-Phosphoglycolate (R03140, EC 4.1.1.39). Catalysed by ribulose-bisphosphate carboxylase large chain: cbbL; ribulose-bisphosphate carboxylase small chain: cbbS.
2-Phosphoglycolate <=> Glycolate. 2-Phosphoglycolate + H2O <=> Glycolate + Orthophosphate (R01334, EC 3.1.3.18). Catalysed by phosphoglycolate phosphatase: gph_1 (O77CONTIG1_00295), gph_2 (O77CONTIG1_01458), gph_3 (O77CONTIG1_01508).
Glycolate + Oxygen <=> Glyoxylate + Hydrogen peroxide (R00475, EC 1.1.3.15). Catalysed by glycolate dehydrogenase FAD-linked subunit: O77CONTIG1_03370; glycolate dehydrogenase FAD-binding subunit: O77CONTIG1_03706; glycolate dehydrogenase iron-sulfur subunit: lutA (O77CONTIG1_03279).
D-Glycerate <=> 3-Phospho-D-glycerate. ATP + D-Glycerate <=> ADP + 3-Phospho-D-glycerate (R01514, EC 2.7.1.31). Catalysed by D-glycerate 3-kinase: O77CONTIG1_04577.
Chorismate <=> 4-Hydroxybenzoate. 4-Hydroxybenzoate + Pyruvate <=> Chorismate (R01302, EC 4.1.3.40). Catalysed by chorismate lyase: ubiC (O77CONTIG1_00717).
4-Hydroxybenzoate + all-trans-Polyprenyl diphosphate <=> 4-Hydroxy-3-polyprenylbenzoate. all-trans-Polyprenyl diphosphate + 4-Hydroxybenzoate <=> 4-Hydroxy-3-polyprenylbenzoate + Diphosphate (R05000, EC 2.5.1.39). Catalysed by 4-hydroxybenzoate polyprenyltransferase: ubiA (O77CONTIG1_00035).
4-Hydroxy-3-polyprenylbenzoate <=> 2-Polyprenylphenol. 2-Polyprenylphenol + CO2 <=> 4-Hydroxy-3-polyprenylbenzoate (R04985, EC 4.1.1.98). Catalysed by 4-hydroxy-3-polyprenylbenzoate decarboxylase: ubiD (O77CONTIG1_00845); flavin prenyltransferase: O77CONTIG1_01347.
2-Polyprenyl-6-methoxyphenol <=> 2-Methoxy-6-all-trans-polyprenyl-1,4-benzoquinol. 2-Polyprenyl-6-methoxyphenol + Oxygen <=> 2-Methoxy-6-all-trans-polyprenyl-1,4-benzoquinol + H2O (R12658, EC 1.14.13.-). Catalysed by 2-octaprenyl-6-methoxyphenol hydroxylase: ubiH (O77CONTIG1_01911).
Xylitol <=> D-Xylulose. Xylitol + NAD+ <=> D-Xylulose + NADH + H+ (R01896, EC 1.1.1.14). Catalysed by L-iditol 2-dehydrogenase: gutB (O77CONTIG1_03122), tdh (O77CONTIG1_04648).
D-Xylulose <=> D-Xylulose 5-phosphate. ATP + D-Xylulose <=> ADP + D-Xylulose 5-phosphate (R01639, EC 2.7.1.17). Catalysed by xylulokinase: xylB_2 (O77CONTIG1_01908).
N-Succinyl-2-L-amino-6-oxoheptanedioate <=> N-Succinyl-LL-2,6-diaminoheptanedioate. N-Succinyl-LL-2,6-diaminoheptanedioate + 2-Oxoglutarate <=> N-Succinyl-2-L-amino-6-oxoheptanedioate + L-Glutamate (R04475, EC 2.6.1.17). Catalysed by acetylornithine/N-succinyldiaminopimelate aminotransferase: argD.
Coproporphyrin III <=> Fe-coproporphyrin III. Fe-coproporphyrin III + 2 H+ <=> Coproporphyrin III + Fe2+ (R11329, EC 4.99.1.9). Catalysed by protoporphyrin/coproporphyrin ferrochelatase: O77CONTIG1_00536, hemH.
Oxaloacetate + Propanoyl-CoA <=> 2-Methylcitrate. 2-Methylcitrate + CoA <=> Propanoyl-CoA + Oxaloacetate + H2O (R00931, EC 2.3.3.5). Catalysed by 2-methylcitrate synthase: gltA.
(Z)-But-2-ene-1,2,3-tricarboxylate <=> (2S,3R)-3-Hydroxybutane-1,2,3-tricarboxylate. (2S,3R)-3-Hydroxybutane-1,2,3-tricarboxylate <=> (Z)-But-2-ene-1,2,3-tricarboxylate + H2O (R04425, EC 4.2.1.99). Catalysed by aconitate hydratase 2 / 2-methylisocitrate dehydratase: acnB.
L-Leucine <=> 4-Methyl-2-oxopentanoate. L-Leucine + 2-Oxoglutarate <=> 4-Methyl-2-oxopentanoate + L-Glutamate (R01090, EC 2.6.1.42). Catalysed by branched-chain amino acid aminotransferase: ilvE.
